blankName (QuantitativeBiology/ai-hackathon-humangem): Omega-3 fatty acid metabolism
Organism: Homo sapiens
74 reactions and 52 genes.

1. MAR02472, EC 1.14.19.-
   H+ + linolenoyl-CoA + NADPH + O2 => (6Z,9Z,12Z,15Z)-octadecatetraenoyl-CoA + 2 H2O + NADP+  (cytosol)
   Genes: FADS2 or FADS1 or FADS3

2. MAR02475, EC 2.3.1.199
   (6Z,9Z,12Z,15Z)-octadecatetraenoyl-CoA + H+ + malonyl-CoA => 3-keto-eicosa-8,11,14,17-all-cis-tetraenoyl-CoA + CO2 + CoA  (cytosol)
   Genes: ELOVL5 or ELOVL1 or ELOVL4 or ELOVL3 or ELOVL7 or ELOVL6 or ELOVL2
   Evidence: PMID 10970790, 10970790

3. MAR02478, EC 1.1.1.330
   3-keto-eicosa-8,11,14,17-all-cis-tetraenoyl-CoA + H+ + NADPH => 3(S)-hydroxy-all-cis-8,11,14,17-eicosatetraenoyl-CoA + NADP+  (cytosol)
   Genes: HSD17B12
   Evidence: PMID 10970790, 10970790

4. MAR02480, EC 4.2.1.134
   3(S)-hydroxy-all-cis-8,11,14,17-eicosatetraenoyl-CoA => eicosa-(2E,8Z,11Z,14Z,17Z)-pentaenoyl-CoA + H2O  (cytosol)
   Genes: HACD3 or HIGD2A or HACD1 or HACD4 or HACD2
   Evidence: PMID 10970790, 10970790

5. MAR02482, EC 1.3.1.93
   eicosa-(2E,8Z,11Z,14Z,17Z)-pentaenoyl-CoA + H+ + NADPH => (8Z,11Z,14Z,17Z)-eicosatetraenoyl-CoA + NADP+  (cytosol)
   Genes: TECR or TECRL
   Evidence: PMID 10970790, 10970790

6. MAR02484, EC 1.14.19.-
   (8Z,11Z,14Z,17Z)-eicosatetraenoyl-CoA + H+ + NADPH + O2 => (5Z,8Z,11Z,14Z,17Z)-eicosapentaenoyl-CoA + 2 H2O + NADP+  (cytosol)
   Genes: FADS2 or FADS1 or FADS3

7. MAR02486, EC 2.3.1.199
   (5Z,8Z,11Z,14Z,17Z)-eicosapentaenoyl-CoA + H+ + malonyl-CoA => 3-oxo-docosa-7,10,13,16,19-all-cis-pentaenoyl-CoA + CO2 + CoA  (cytosol)
   Genes: ELOVL5 or ELOVL1 or ELOVL4 or ELOVL3 or ELOVL7 or ELOVL6 or ELOVL2
   Evidence: PMID 10970790, 10970790

8. MAR02489, EC 1.1.1.330
   3-oxo-docosa-7,10,13,16,19-all-cis-pentaenoyl-CoA + H+ + NADPH => 3(S)-hydroxy-docosa-7,10,13,16,19-all-cis-pentaenoyl-CoA + NADP+  (cytosol)
   Genes: HSD17B12
   Evidence: PMID 10970790, 10970790

9. MAR02491, EC 4.2.1.134
   3(S)-hydroxy-docosa-7,10,13,16,19-all-cis-pentaenoyl-CoA => 2-trans-7,10,13,16,19-all-cis-docosahexaenoyl-CoA + H2O  (cytosol)
   Genes: HACD3 or HIGD2A or HACD1 or HACD4 or HACD2
   Evidence: PMID 10970790, 10970790

10. MAR02493, EC 1.3.1.93
   2-trans-7,10,13,16,19-all-cis-docosahexaenoyl-CoA + H+ + NADPH => (7Z,10Z,13Z,16Z,19Z)-docosapentaenoyl-CoA + NADP+  (cytosol)
   Genes: TECR or TECRL
   Evidence: PMID 10970790, 10970790

11. MAR02495
   (7Z,10Z,13Z,16Z,19Z)-docosapentaenoyl-CoA + H+ + NADPH + O2 => (4Z,7Z,10Z,13Z,16Z,19Z)-docosahexaenoyl-CoA + 2 H2O + NADP+  (cytosol)

12. MAR02497, EC 2.3.1.199
   (7Z,10Z,13Z,16Z,19Z)-docosapentaenoyl-CoA + H+ + malonyl-CoA => CO2 + CoA + 3-oxo-all-cis-6,9,12,15,18-tetracosapentaenoyl-CoA  (cytosol)
   Genes: ELOVL5 or ELOVL1 or ELOVL4 or ELOVL3 or ELOVL7 or ELOVL6 or ELOVL2
   Evidence: PMID 10970790, 10970790

13. MAR02499, EC 1.1.1.330
   H+ + NADPH + 3-oxo-all-cis-6,9,12,15,18-tetracosapentaenoyl-CoA => 3(S)-hydroxy-tetracosa-9,12,15,18,21-all-cis-pentaenoyl-CoA + NADP+  (cytosol)
   Genes: HSD17B12
   Evidence: PMID 10970790, 10970790

14. MAR02501, EC 4.2.1.134
   3(S)-hydroxy-tetracosa-9,12,15,18,21-all-cis-pentaenoyl-CoA => 2-trans-9,12,15,18,21-all-cis-tetracosahexaenoyl-CoA + H2O  (cytosol)
   Genes: HACD3 or HIGD2A or HACD1 or HACD4 or HACD2
   Evidence: PMID 10970790, 10970790

15. MAR02503, EC 1.3.1.93
   2-trans-9,12,15,18,21-all-cis-tetracosahexaenoyl-CoA + H+ + NADPH => (9Z,12Z,15Z,18Z,21Z)-tetracosapentaenoyl-CoA + NADP+  (cytosol)
   Genes: TECR or TECRL
   Evidence: PMID 10970790, 10970790

16. MAR02505, EC 1.14.19.3
   (9Z,12Z,15Z,18Z,21Z)-tetracosapentaenoyl-CoA + H+ + NADH + O2 => (6Z,9Z,12Z,15Z,18Z,21Z)-tetracosahexaenoyl-CoA + 2 H2O + NAD+  (cytosol)
   Genes: FADS2 or FADS1 or FADS3

17. MAR02515, EC 2.3.1.199
   (8Z,11Z,14Z,17Z)-eicosatetraenoyl-CoA + H+ + malonyl-CoA => 3-oxo-docosa-10,13,16,19-all-cis-tetraenoyl-CoA + CO2 + CoA  (cytosol)
   Genes: ELOVL5 or ELOVL1 or ELOVL4 or ELOVL3 or ELOVL7 or ELOVL6 or ELOVL2
   Evidence: PMID 10970790, 10970790

18. MAR02516, EC 1.1.1.330
   3-oxo-docosa-10,13,16,19-all-cis-tetraenoyl-CoA + H+ + NADPH => 3(S)-hydroxy-docosa-10,13,16,19-all-cis-tetraenoyl-CoA + NADP+  (cytosol)
   Genes: HSD17B12
   Evidence: PMID 10970790, 10970790

19. MAR02518, EC 4.2.1.134
   3(S)-hydroxy-docosa-10,13,16,19-all-cis-tetraenoyl-CoA => H2O + trans,cis,cis,cis,cis-2,10,13,16,19-docosapentaenoyl-CoA  (cytosol)
   Genes: HACD3 or HIGD2A or HACD1 or HACD4 or HACD2
   Evidence: PMID 10970790, 10970790

20. MAR02520, EC 1.3.1.93
   H+ + NADPH + trans,cis,cis,cis,cis-2,10,13,16,19-docosapentaenoyl-CoA => 10,13,16,19-docosatetraenoyl-CoA + NADP+  (cytosol)
   Genes: TECR or TECRL
   Evidence: PMID 10970790, 10970790

21. MAR02522, EC 2.3.1.199
   10,13,16,19-docosatetraenoyl-CoA + H+ + malonyl-CoA => 3-oxo-tetracosa-12,15,18,21-all-cis-tetraenoyl-CoA + CO2 + CoA  (cytosol)
   Genes: ELOVL5 or ELOVL1 or ELOVL4 or ELOVL3 or ELOVL7 or ELOVL6 or ELOVL2
   Evidence: PMID 10970790, 10970790

22. MAR02524, EC 1.1.1.330
   3-oxo-tetracosa-12,15,18,21-all-cis-tetraenoyl-CoA + H+ + NADPH => 3(S)-hydroxy-tetracosa-12,15,18,21-all-cis-tetraenoyl-CoA + NADP+  (cytosol)
   Genes: HSD17B12
   Evidence: PMID 10970790, 10970790

23. MAR02526, EC 4.2.1.134
   3(S)-hydroxy-tetracosa-12,15,18,21-all-cis-tetraenoyl-CoA => H2O + trans,cis,cis,cis,cis-2,12,15,18,21-tetracosapentaenoyl-CoA  (cytosol)
   Genes: HACD3 or HIGD2A or HACD1 or HACD4 or HACD2
   Evidence: PMID 10970790, 10970790

24. MAR02528, EC 1.3.1.93
   H+ + NADPH + trans,cis,cis,cis,cis-2,12,15,18,21-tetracosapentaenoyl-CoA => 12,15,18,21-tetracosatetraenoyl-CoA + NADP+  (cytosol)
   Genes: TECR or TECRL
   Evidence: PMID 10970790, 10970790

25. MAR02510, EC 1.3.3.6
   (6Z,9Z,12Z,15Z,18Z,21Z)-tetracosahexaenoyl-CoA + FAD => delta2-THA-CoA + FADH2  (peroxisome)
   Genes: ACOX3 or ACOX1
   Evidence: PMID 11734209, 11734209

26. MAR02511, EC 4.2.1.17
   delta2-THA-CoA + H2O => 3-hydroxy-THA-CoA  (peroxisome)
   Genes: HADHA and EHHADH and ECI1 and ECI2
   Evidence: PMID 11734209, 11734209

27. MAR02512, EC 1.1.1.35, 1.1.1.211
   3-hydroxy-THA-CoA + NAD+ => 3-keto-THA-CoA + H+ + NADH  (peroxisome)
   Genes: ACAA1 and EHHADH and HSD17B4
   Evidence: PMID 11734209, 11734209

28. (4Z,7Z,10Z,13Z,16Z,19Z)-docosahexaenoyl-CoA:acetyl-CoA C-acyltransferase, EC 2.3.1.16
   3-keto-THA-CoA + CoA => (4Z,7Z,10Z,13Z,16Z,19Z)-docosahexaenoyl-CoA + acetyl-CoA  (peroxisome)
   Genes: ACAA1 and MYO5B
   Evidence: PMID 11734209, 11734209

29. MAR02530, EC 2.3.1.199
   H+ + linolenoyl-CoA + malonyl-CoA => 3-oxoeicosa-cis,cis,cis-11,14,17-trienoyl-CoA + CO2 + CoA  (cytosol)
   Genes: ELOVL5 or ELOVL1 or ELOVL4 or ELOVL3 or ELOVL7 or ELOVL6 or ELOVL2
   Evidence: PMID 10970790, 10970790

30. MAR02533, EC 1.1.1.330
   3-oxoeicosa-cis,cis,cis-11,14,17-trienoyl-CoA + H+ + NADPH => (3S)-hydroxy-eicosa-cis,cis,cis-11,14,17-trienoyl-CoA + NADP+  (cytosol)
   Genes: HSD17B12
   Evidence: PMID 10970790, 10970790

31. MAR02535, EC 4.2.1.134
   (3S)-hydroxy-eicosa-cis,cis,cis-11,14,17-trienoyl-CoA => H2O + trans,cis,cis,cis-2,11,14,17-eicosatetraenoyl-CoA  (cytosol)
   Genes: HACD3 or HIGD2A or HACD1 or HACD4 or HACD2
   Evidence: PMID 10970790, 10970790

32. MAR02537, EC 1.3.1.93
   H+ + NADPH + trans,cis,cis,cis-2,11,14,17-eicosatetraenoyl-CoA => (11Z,14Z,17Z)-eicosatrienoyl-CoA + NADP+  (cytosol)
   Genes: TECR or TECRL
   Evidence: PMID 10970790, 10970790

33. MAR02540, EC 2.3.1.199
   (11Z,14Z,17Z)-eicosatrienoyl-CoA + H+ + malonyl-CoA => 3-oxo-docosa-13,16,19-all-cis-trienoyl-CoA + CO2 + CoA  (cytosol)
   Genes: ELOVL5 or ELOVL1 or ELOVL4 or ELOVL3 or ELOVL7 or ELOVL6 or ELOVL2
   Evidence: PMID 10970790, 10970790

34. MAR02541, EC 1.1.1.330
   3-oxo-docosa-13,16,19-all-cis-trienoyl-CoA + H+ + NADPH => 3(S)-hydroxy-docosa-13,16,19-all-cis-trienoyl-CoA + NADP+  (cytosol)
   Genes: HSD17B12
   Evidence: PMID 10970790, 10970790

35. MAR02542, EC 4.2.1.134
   3(S)-hydroxy-docosa-13,16,19-all-cis-trienoyl-CoA => H2O + trans,cis,cis,cis-2,13,16,19-docosatetraenoyl-CoA  (cytosol)
   Genes: HACD3 or HIGD2A or HACD1 or HACD4 or HACD2
   Evidence: PMID 10970790, 10970790

36. MAR02543, EC 1.3.1.93
   H+ + NADPH + trans,cis,cis,cis-2,13,16,19-docosatetraenoyl-CoA => 13,16,19-docosatrienoyl-CoA + NADP+  (cytosol)
   Genes: TECR or TECRL
   Evidence: PMID 10970790, 10970790

37. MAR02544, EC 1.13.11.34
   EPA + O2 => 5(S)-HpEPE  (cytosol)
   Genes: ALOX5
   Evidence: PMID 10617998

38. MAR02545
   5(S)-HEPE + H2O <=> 5(S)-HpEPE + 2 H+  (cytosol)
   Evidence: PMID 6330066

39. MAR02549
   5(S)-HpEPE <=> H2O + leukotriene A5  (cytosol)
   Evidence: PMID 8847485

40. MAR02550
   H2O + leukotriene A5 => 5,12-dihydroxy-(6E)-LTB5  (cytosol)
   Evidence: PMID 8847485

41. MAR02551, EC 3.3.2.6
   H2O + leukotriene A5 <=> leukotriene B5  (cytosol)
   Genes: LTA4H
   Evidence: PMID 6330066, 6096400

42. MAR02553, EC 1.14.13.30
   H+ + leukotriene B5 + NADPH + O2 => 20-hydroxy-LTB5 + H2O + NADP+  (cytosol)
   Genes: CYP4F11 or CYP4F22 or CYP4F2 or CYP4F8 or CYP4F3
   Evidence: PMID 8847485

43. MAR02552, EC 4.4.1.20
   GSH + leukotriene A5 <=> leukotriene C5  (cytosol)
   Genes: LTC4S
   Evidence: PMID 6096400, 6330066

44. MAR02556, EC 2.3.2.2
   H2O + leukotriene C5 <=> glutamate + leukotriene D5  (cytosol)
   Genes: GGT5 or GGT1 or GGTLC2 or GGT7 or GGT6 or GGTLC3
   Evidence: PMID 6096400, 6330066

45. MAR02546, EC 1.1.1.184
   5(S)-HEPE + NADP+ <=> 5-oxo-EPE + H+ + NADPH  (cytosol)
   Genes: DHRS4 or CBR1 or CBR3
   Evidence: PMID 8847485

46. MAR02548, EC 1.1.1.184
   5(S)-HEPE + NADP+ <=> 5-oxo-EPE + H+ + NADPH  (peroxisome)
   Genes: DHRS4 or CBR1 or CBR3
   Evidence: PMID 8847485

47. MAR02555, EC 1.14.13.30
   H+ + leukotriene B5 + NADPH + O2 => 20-hydroxy-LTB5 + H2O + NADP+  (endoplasmic reticulum)
   Genes: CYP4F11 or CYP4F22 or CYP4F2 or CYP4F8 or CYP4F3
   Evidence: PMID 8847485

48. MAR02557, EC 1.14.99.1
   EPA + O2 => 15(R)-HpEPE  (cytosol)
   Genes: PTGS2 or PTGS1
   Evidence: PMID 11034610

49. MAR02558
   15(R)-HpEPE => 15(S)-HpEPE  (cytosol)

50. MAR02559
   15(S)-HEPE + H2O <=> 15(S)-HpEPE + 2 H+  (cytosol)
   Evidence: PMID 11034610

51. MAR02560
   15(R)-HEPE + H2O <=> 15(R)-HpEPE + 2 H+  (cytosol)

52. MAR02561, EC 1.13.11.34
   15(R)-HEPE + O2 => 5(S),6(S)-epoxy-15(R)-HEPE + H2O  (cytosol)
   Genes: ALOX5

53. MAR02562, EC 3.3.2.9, 3.3.2.10
   5(S),6(S)-epoxy-15(R)-HEPE + H2O => 15-epi-lipoxin B5  (cytosol)
   Genes: EPHX2 or EPHX1
   Evidence: PMID 11034610

54. MAR02563, EC 3.3.2.9, 3.3.2.10
   5(S),6(S)-epoxy-15(R)-HEPE + H2O => 15-epi-lipoxin A5  (cytosol)
   Genes: EPHX2 or EPHX1
   Evidence: PMID 11034610

55. MAR02565, EC 1.13.11.34
   EPA + O2 => 5(S)-HpEPE  (nucleus)
   Genes: ALOX5
   Evidence: PMID 10617998

56. MAR02566, EC 1.14.99.1
   EPA + O2 => 15(R)-HpEPE  (nucleus)
   Genes: PTGS2 or PTGS1
   Evidence: PMID 11034610

57. MAR02567
   15(R)-HEPE + H2O <=> 15(R)-HpEPE + 2 H+  (nucleus)

58. MAR02568, EC 1.13.11.34
   15(R)-HEPE + O2 => 5(S),6(S)-epoxy-15(R)-HEPE + H2O  (nucleus)
   Genes: ALOX5
   Evidence: PMID 11034610

59. MAR02570, EC 1.14.99.1
   EPA + O2 => 15(R)-HpEPE  (endoplasmic reticulum)
   Genes: PTGS2 or PTGS1
   Evidence: PMID 11034610

60. MAR02571
   15(R)-HEPE + H2O <=> 15(R)-HpEPE + 2 H+  (endoplasmic reticulum)

61. MAR02572, EC 1.13.11.34
   15(R)-HEPE + O2 => 5(S),6(S)-epoxy-15(R)-HEPE + H2O  (endoplasmic reticulum)
   Genes: ALOX5
   Evidence: PMID 11034610

62. MAR02573, EC 3.3.2.9, 3.3.2.10
   5(S),6(S)-epoxy-15(R)-HEPE + H2O => 15-epi-lipoxin A5  (endoplasmic reticulum)
   Genes: EPHX2 or EPHX1
   Evidence: PMID 11034610

63. MAR02574, EC 3.3.2.9, 3.3.2.10
   5(S),6(S)-epoxy-15(R)-HEPE + H2O => 15-epi-lipoxin B5  (endoplasmic reticulum)
   Genes: EPHX2 or EPHX1
   Evidence: PMID 11034610

64. MAR02576, EC 1.14.99.1
   EPA + O2 => 15(R)-HpEPE  (peroxisome)
   Genes: PTGS2 or PTGS1
   Evidence: PMID 11034610

65. MAR02577
   15(R)-HEPE + H2O <=> 15(R)-HpEPE + 2 H+  (peroxisome)

66. MAR02578, EC 1.13.11.34
   15(R)-HEPE + O2 => 5(S),6(S)-epoxy-15(R)-HEPE + H2O  (peroxisome)
   Genes: ALOX5

67. MAR02579, EC 3.3.2.9, 3.3.2.10
   5(S),6(S)-epoxy-15(R)-HEPE + H2O => 15-epi-lipoxin A5  (peroxisome)
   Genes: EPHX2 or EPHX1
   Evidence: PMID 11034610

68. MAR02580, EC 3.3.2.9, 3.3.2.10
   5(S),6(S)-epoxy-15(R)-HEPE + H2O => 15-epi-lipoxin B5  (peroxisome)
   Genes: EPHX2 or EPHX1
   Evidence: PMID 11034610

69. MAR02581, EC 1.14.99.1
   EPA + H+ + NADPH + 2 O2 => H2O + NADP+ + PGH3  (cytosol)
   Genes: PTGS2 or PTGS1 or TBCB

70. MAR02583, EC 5.3.99.3
   PGH3 <=> prostaglandin E3  (cytosol)
   Genes: PTGES3 or PTGES2 or PTGES
   Evidence: PMID 12234478

71. MAR02582, EC 1.14.99.1
   EPA + H+ + NADPH + 2 O2 => H2O + NADP+ + PGH3  (nucleus)
   Genes: PTGS2 or PTGS1 or TBCB

72. MAR02584, EC 5.3.99.3
   PGH3 <=> prostaglandin E3  (nucleus)
   Genes: PTGES3 or PTGES2 or PTGES
   Evidence: PMID 12234478

73. MAR02586, EC 1.13.11.34
   (18R)-HEPE + O2 => 5,6-epoxy,(18R)-HEPE + H2O  (cytosol)
   Genes: ALOX5
   Evidence: PMID 11034610

74. MAR02587
   5,12,18R-TriHEPE <=> 5,6-epoxy,(18R)-HEPE + H2O  (cytosol)
   Evidence: PMID 11034610

Genes: FADS2, FADS1, FADS3, ELOVL5, ELOVL1, ELOVL4, ELOVL3, ELOVL7, ELOVL6, ELOVL2, HSD17B12, HACD3, HIGD2A, HACD1, HACD4, HACD2, TECR, TECRL, ACOX3, ACOX1, HADHA, EHHADH, ECI1, ECI2, ACAA1, HSD17B4, MYO5B, ALOX5, DHRS4, CBR1, CBR3, LTA4H, LTC4S, CYP4F11, CYP4F22, CYP4F2, CYP4F8, CYP4F3, GGT5, GGT1, GGTLC2, GGT7, GGT6, GGTLC3, PTGS2, PTGS1, EPHX2, EPHX1, TBCB, PTGES3, PTGES2, PTGES